Arginine and proline metabolism - Acetobacter pasteurianus 386B
KEGG pathway apk00330
Organism: Acetobacter pasteurianus 386B (Prokaryotes > Bacteria > Alphaproteobacteria > Acetobacter)
The steps and any description are KEGG's general ones. This genome's genes are matched to them by orthology.
Class: Metabolism > Amino acid metabolism

Proline biosynthesis, glutamate => proline (module M00015, complete in this genome)
1) L-Glutamate => L-Glutamyl 5-phosphate. ATP + L-Glutamate <=> ADP + L-Glutamyl 5-phosphate (R00239, EC 2.7.2.11). Catalysed by glutamate 5-kinase: proB (APA386B_789).
2) L-Glutamyl 5-phosphate => L-Glutamate 5-semialdehyde. L-Glutamate 5-semialdehyde + Orthophosphate + NADP+ <=> L-Glutamyl 5-phosphate + NADPH + H+ (R03313, EC 1.2.1.41). Catalysed by glutamate-5-semialdehyde dehydrogenase: proA (APA386B_1857).
3) L-Glutamate 5-semialdehyde <=> (S)-1-Pyrroline-5-carboxylate. L-Glutamate 5-semialdehyde <=> (S)-1-Pyrroline-5-carboxylate + H2O (R03314). Non-enzymatic.
4) (S)-1-Pyrroline-5-carboxylate <=> L-Proline. L-Proline + NADP+ <=> (S)-1-Pyrroline-5-carboxylate + NADPH + H+ (R01251, EC 1.5.1.2). Catalysed by pyrroline-5-carboxylate reductase: proC (APA386B_1448).

Proline degradation, proline => glutamate (module M00970, complete in this genome)
1) L-Proline => (S)-1-Pyrroline-5-carboxylate. L-Proline + Quinone <=> (S)-1-Pyrroline-5-carboxylate + Hydroquinone (R01253, EC 1.5.5.2). Catalysed by RHH-type transcriptional regulator, proline utilization regulon repressor / proline dehydrogenase / delta 1-pyrroline-5-carboxylate dehydrogenase: putA (APA386B_2210).
2) (S)-1-Pyrroline-5-carboxylate <=> L-Glutamate 5-semialdehyde. L-Glutamate 5-semialdehyde <=> (S)-1-Pyrroline-5-carboxylate + H2O (R03314). Non-enzymatic.
3) L-Glutamate 5-semialdehyde => L-Glutamate. L-Glutamate 5-semialdehyde + NADP+ + H2O <=> L-Glutamate + NADPH + H+ (R13148, EC 1.2.1.88). Catalysed by RHH-type transcriptional regulator, proline utilization regulon repressor / proline dehydrogenase / delta 1-pyrroline-5-carboxylate dehydrogenase: putA.

Polyamine biosynthesis, arginine => agmatine => putrescine => spermidine (module M00133, partly present)
1) L-Arginine => Agmatine. Reaction R00566. No gene is listed for this step.
2) Agmatine => Putrescine. Reaction R01157. No gene is listed for this step.
3) New starting compound: S-Adenosyl-L-methionine => S-Adenosylmethioninamine. S-Adenosyl-L-methionine + H+ <=> S-Adenosylmethioninamine + CO2 (R00178, EC 4.1.1.50). Catalysed by S-adenosylmethionine decarboxylase: spe (APA386B_1229).
4) S-Adenosylmethioninamine + Putrescine => Spermidine. S-Adenosylmethioninamine + Putrescine <=> 5'-Methylthioadenosine + Spermidine (R01920, EC 2.5.1.16). Catalysed by spermidine synthase: spe (APA386B_1228).

Further reactions
  N4-Acetylaminobutanal => 4-Acetamidobutanoate. N4-Acetylaminobutanal + NAD+ + H2O <=> 4-Acetamidobutanoate + NADH + H+ (R05050, EC 1.2.1.3). Catalysed by aldehyde dehydrogenase (NAD+): APA386B_909.
  (S)-1-Pyrroline-5-carboxylate <=> L-Proline. L-Proline + NAD+ <=> (S)-1-Pyrroline-5-carboxylate + NADH + H+ (R01248, EC 1.5.1.2). Catalysed by pyrroline-5-carboxylate reductase: proC.
  L-Ornithine => Putrescine. L-Ornithine <=> Putrescine + CO2 (R00670, EC 4.1.1.17). Catalysed by ornithine decarboxylase: speF (APA386B_1327).
  4-Aminobutyraldehyde => 4-Aminobutanoate. 4-Aminobutyraldehyde + NADP+ + H2O <=> 4-Aminobutanoate + NADPH + H+ (R01986, EC 1.2.1.3). Catalysed by aldehyde dehydrogenase (NAD+): APA386B_909.
  4-Aminobutyraldehyde => 4-Aminobutanoate. 4-Aminobutyraldehyde + NAD+ + H2O <=> 4-Aminobutanoate + NADH + H+ (R02549, EC 1.2.1.19, 1.2.1.3). Catalysed by aldehyde dehydrogenase (NAD+): APA386B_909; aminobutyraldehyde dehydrogenase: APA386B_1078.
  Creatinine <=> Creatine. Creatinine + H2O <=> Creatine (R01884, EC 3.5.2.10). Catalysed by creatinine amidohydrolase: APA386B_1495.
  L-Glutamate 5-semialdehyde => L-Glutamate. L-Glutamate 5-semialdehyde + NAD+ + H2O <=> L-Glutamate + NADH + H+ (R00245, EC 1.2.1.88). Catalysed by RHH-type transcriptional regulator, proline utilization regulon repressor / proline dehydrogenase / delta 1-pyrroline-5-carboxylate dehydrogenase: putA.
  (S)-1-Pyrroline-5-carboxylate => L-Glutamate. (S)-1-Pyrroline-5-carboxylate + NAD+ + 2 H2O <=> L-Glutamate + NADH + H+ (R00707, EC 1.2.1.88). Catalysed by RHH-type transcriptional regulator, proline utilization regulon repressor / proline dehydrogenase / delta 1-pyrroline-5-carboxylate dehydrogenase: putA.
  L-1-Pyrroline-3-hydroxy-5-carboxylate => Hydroxyproline. Hydroxyproline + NAD+ <=> L-1-Pyrroline-3-hydroxy-5-carboxylate + NADH + H+ (R03291, EC 1.5.1.2). Catalysed by pyrroline-5-carboxylate reductase: proC.
  L-1-Pyrroline-3-hydroxy-5-carboxylate => Hydroxyproline. Hydroxyproline + NADP+ <=> L-1-Pyrroline-3-hydroxy-5-carboxylate + NADPH + H+ (R03293, EC 1.5.1.2). Catalysed by pyrroline-5-carboxylate reductase: proC.
  L-4-Hydroxyglutamate semialdehyde => L-erythro-4-Hydroxyglutamate. L-erythro-4-Hydroxyglutamate + NADH + H+ <=> L-4-Hydroxyglutamate semialdehyde + NAD+ + H2O (R05051, EC 1.2.1.88). Catalysed by RHH-type transcriptional regulator, proline utilization regulon repressor / proline dehydrogenase / delta 1-pyrroline-5-carboxylate dehydrogenase: putA.
  L-erythro-4-Hydroxyglutamate => (4R)-4-Hydroxy-2-oxoglutarate. L-erythro-4-Hydroxyglutamate + 2-Oxoglutarate <=> (4R)-4-Hydroxy-2-oxoglutarate + L-Glutamate (R05052, EC 2.6.1.1). Catalysed by aspartate aminotransferase: aatA (APA386B_861), aatA (APA386B_862), aatA (APA386B_942).
  L-1-Pyrroline-3-hydroxy-5-carboxylate => L-erythro-4-Hydroxyglutamate. L-1-Pyrroline-3-hydroxy-5-carboxylate + NAD+ + 2 H2O <=> L-erythro-4-Hydroxyglutamate + NADH + H+ (R04444, EC 1.2.1.88). Catalysed by RHH-type transcriptional regulator, proline utilization regulon repressor / proline dehydrogenase / delta 1-pyrroline-5-carboxylate dehydrogenase: putA.
  L-1-Pyrroline-3-hydroxy-5-carboxylate => L-erythro-4-Hydroxyglutamate. L-1-Pyrroline-3-hydroxy-5-carboxylate + NADP+ + 2 H2O <=> L-erythro-4-Hydroxyglutamate + NADPH + H+ (R04445, EC 1.2.1.88). Catalysed by RHH-type transcriptional regulator, proline utilization regulon repressor / proline dehydrogenase / delta 1-pyrroline-5-carboxylate dehydrogenase: putA.
  1-Pyrroline-2-carboxylate => L-Proline. L-Proline + NAD+ <=> 1-Pyrroline-2-carboxylate + NADH + H+ (R01246, EC 1.5.1.1). Catalysed by 1-piperideine-2-carboxylate/1-pyrroline-2-carboxylate reductase [NAD(P)H]: APA386B_2319.
  1-Pyrroline-2-carboxylate => L-Proline. L-Proline + NADP+ <=> 1-Pyrroline-2-carboxylate + NADPH + H+ (R01249, EC 1.5.1.1). Catalysed by 1-piperideine-2-carboxylate/1-pyrroline-2-carboxylate reductase [NAD(P)H]: APA386B_2319.
  Peptide => L-Proline. Peptide + H2O <=> L-Proline + Peptide (R00135, EC 3.4.11.5). Catalysed by proline iminopeptidase: pip (APA386B_743).

Modules complete in this genome
  Proline biosynthesis, glutamate => proline (M00015)
  Proline degradation, proline => glutamate (M00970)
